One subsystem of target_model_Cluster23_nrps_t1pks_lantipeptide (kaist-sbml/gem), a genome-scale metabolic model of an organism or community that the file does not name: 6 reactions and 7 genes.

1. Digalactosyl-diacylglycerol galactohydrolase
   H2O + 1,2-Dioctadecanoyl-3-(galactosyl-B-1-6-galactosyl-B-1)-glycerol <-> 1,2-diacyl-3-beta-D-galactosyl-sn-glycerol + D-Galactose  (cytoplasm)
   Genes: XNR_RS13925

2. D-Glyceraldehyde:NAD+ oxidoreductase
   NAD+ + D-Glyceraldehyde + H2O <-> NADH + (R)-Glycerate + 2 H+  (cytoplasm)
   Genes: XNR_RS19840

3. triacylglycerol acylhydrolase
   H2O + a triacylglycerol <-> fatty acid + H+ + 1,2-diacyl-sn-glycerol  (cytoplasm)
   Genes: XNR_RS19110 or XNR_RS25225

4. 1,2-diacyl-sn-glycerol acylhydrolase
   a monoacylglycerol + fatty acid <-> H2O + 1,2-diacyl-sn-glycerol  (cytoplasm)
   Genes: XNR_RS19110 or XNR_RS25225

5. 1,2-diacyl-sn-glycerol 3-phosphate phosphohydrolase
   1,2-diacyl-sn-glycerol + Phosphate <-> H2O + a 1,2-diacylglycerol-3-phosphate  (cytoplasm)
   Genes: XNR_RS10235 or XNR_RS02100

6. acyl-CoA:1-acyl-sn-glycerol-3-phosphate 2-O-acyltransferase
   a 1,2-diacylglycerol-3-phosphate + CoA <-> 1-acyl-sn-glycerol 3-phosphate + acyl-CoA  (cytoplasm)
   Genes: XNR_RS06485

Subsystem: Glycerolipid metabolism